A KEGG organism pathway
Organism: Streptomyces sp. F41 (Prokaryotes > Bacteria > Actinomycetota > Streptomyces)
Genes are placed on KEGG's reference pathway by orthology. The organism may not use every step.
Only part of this genome's gene assignments is listed here.

Reactions
  (2E)-5-Methylhexa-2,4-dienoyl-CoA => 3-Hydroxy-5-methylhex-4-enoyl-CoA. (2E)-5-Methylhexa-2,4-dienoyl-CoA + H2O <=> 3-Hydroxy-5-methylhex-4-enoyl-CoA (R08093, EC 4.2.1.17). Catalysed by 3-hydroxyacyl-CoA dehydrogenase / enoyl-CoA hydratase / 3-hydroxybutyryl-CoA epimerase: WID27_05075.
  3-Hydroxy-5-methylhex-4-enoyl-CoA => 5-Methyl-3-oxo-4-hexenoyl-CoA. 3-Hydroxy-5-methylhex-4-enoyl-CoA + NAD+ <=> 5-Methyl-3-oxo-4-hexenoyl-CoA + NADH + H+ (R08094, EC 1.1.1.35). Catalysed by 3-hydroxyacyl-CoA dehydrogenase / enoyl-CoA hydratase / 3-hydroxybutyryl-CoA epimerase: WID27_05075.
  cis-2-Methyl-5-isopropylhexa-2,5-dienoyl-CoA => 3-Hydroxy-2,6-dimethyl-5-methylene-heptanoyl-CoA. cis-2-Methyl-5-isopropylhexa-2,5-dienoyl-CoA + H2O <=> 3-Hydroxy-2,6-dimethyl-5-methylene-heptanoyl-CoA (R06411, EC 4.2.1.17). Catalysed by 3-hydroxyacyl-CoA dehydrogenase / enoyl-CoA hydratase / 3-hydroxybutyryl-CoA epimerase: WID27_05075.
  trans-2-Methyl-5-isopropylhexa-2,5-dienoyl-CoA => 3-Hydroxy-2,6-dimethyl-5-methylene-heptanoyl-CoA. trans-2-Methyl-5-isopropylhexa-2,5-dienoyl-CoA + H2O <=> 3-Hydroxy-2,6-dimethyl-5-methylene-heptanoyl-CoA (R06412, EC 4.2.1.17). Catalysed by 3-hydroxyacyl-CoA dehydrogenase / enoyl-CoA hydratase / 3-hydroxybutyryl-CoA epimerase: WID27_05075.

The pathway described above: Pinene, camphor and geraniol degradation - Streptomyces sp. F41
KEGG pathway stfi00907
Class: Metabolism > Metabolism of terpenoids and polyketides
